# 2-Oxocarboxylic acid metabolism - Listeria monocytogenes J1816 (serotype 4b)
KEGG pathway lmoj01210
Organism: Listeria monocytogenes J1816 (serotype 4b) (Prokaryotes > Bacteria > Bacilli > Listeria)
Derived from the reference map by orthology, which does not show that the pathway is active here.
Class: Pathway map

## Valine/isoleucine biosynthesis, pyruvate => valine / 2-oxobutanoate => isoleucine (module M00019, complete in this genome)
1. Pyruvate => (S)-2-Acetolactate. (S)-2-Acetolactate + CO2 <=> 2 Pyruvate (R00226, EC 2.2.1.6). Catalysed by acetolactate synthase I/II/III large subunit: LM220_15133, LM220_20330; acetolactate synthase I/III small subunit: LM220_20305.
2. (S)-2-Acetolactate <=> 3-Hydroxy-3-methyl-2-oxobutanoic acid (R05071, EC 1.1.1.86). Catalysed by ketol-acid reductoisomerase: LM220_20310.
3. 3-Hydroxy-3-methyl-2-oxobutanoic acid => (R)-2,3-Dihydroxy-3-methylbutanoate. (R)-2,3-Dihydroxy-3-methylbutanoate + NADP+ <=> 3-Hydroxy-3-methyl-2-oxobutanoic acid + NADPH + H+ (R04440, EC 1.1.1.86). Catalysed by ketol-acid reductoisomerase: LM220_20310.
  Alternative to steps 2-3: (S)-2-Acetolactate => (R)-2,3-Dihydroxy-3-methylbutanoate. (R)-2,3-Dihydroxy-3-methylbutanoate + NADP+ <=> (S)-2-Acetolactate + NADPH + H+ (R04439, EC 1.1.1.86). Catalysed by ketol-acid reductoisomerase: LM220_20310.
4. (R)-2,3-Dihydroxy-3-methylbutanoate => 3-Methyl-2-oxobutanoic acid. (R)-2,3-Dihydroxy-3-methylbutanoate <=> 3-Methyl-2-oxobutanoic acid + H2O (R04441, EC 4.2.1.9). Catalysed by dihydroxy-acid dehydratase: LM220_15128.
5. 3-Methyl-2-oxobutanoic acid <=> L-Valine. L-Valine + 2-Oxoglutarate <=> 3-Methyl-2-oxobutanoic acid + L-Glutamate (R01214, EC 2.6.1.42). Catalysed by branched-chain amino acid aminotransferase: LM220_00140.
6. New starting compound: 2-Oxobutanoate => (S)-2-Aceto-2-hydroxybutanoate. Pyruvate + 2-Oxobutanoate <=> (S)-2-Aceto-2-hydroxybutanoate + CO2 (R08648, EC 2.2.1.6). Catalysed by acetolactate synthase I/II/III large subunit: LM220_15133, LM220_20330; acetolactate synthase I/III small subunit: LM220_20305.
7. (S)-2-Aceto-2-hydroxybutanoate <=> (R)-3-Hydroxy-3-methyl-2-oxopentanoate (R05069, EC 1.1.1.86). Catalysed by ketol-acid reductoisomerase: LM220_20310.
8. (R)-3-Hydroxy-3-methyl-2-oxopentanoate => (R)-2,3-Dihydroxy-3-methylpentanoate. (R)-2,3-Dihydroxy-3-methylpentanoate + NADP+ <=> (R)-3-Hydroxy-3-methyl-2-oxopentanoate + NADPH + H+ (R05068, EC 1.1.1.86). Catalysed by ketol-acid reductoisomerase: LM220_20310.
9. (R)-2,3-Dihydroxy-3-methylpentanoate => (S)-3-Methyl-2-oxopentanoic acid. (R)-2,3-Dihydroxy-3-methylpentanoate <=> (S)-3-Methyl-2-oxopentanoic acid + H2O (R05070, EC 4.2.1.9). Catalysed by dihydroxy-acid dehydratase: LM220_15128.
10. (S)-3-Methyl-2-oxopentanoic acid <=> L-Isoleucine. L-Isoleucine + 2-Oxoglutarate <=> (S)-3-Methyl-2-oxopentanoic acid + L-Glutamate (R02199, EC 2.6.1.42). Catalysed by branched-chain amino acid aminotransferase: LM220_00140.

## Citrate cycle, first carbon oxidation, oxaloacetate => 2-oxoglutarate (module M00010, complete in this genome)
1. Oxaloacetate + Acetyl-CoA => Citrate. Citrate + CoA <=> Acetyl-CoA + H2O + Oxaloacetate (R00351, EC 2.3.3.5). Catalysed by 2-methylcitrate synthase: LM220_19720.
2. Citrate => Isocitrate. Citrate <=> cis-Aconitate + H2O (R01325, EC 4.2.1.3). Catalysed by aconitate hydratase A / 2-methylisocitrate dehydratase: LM220_19840. Then: Isocitrate <=> cis-Aconitate + H2O (R01900, EC 4.2.1.3). Catalysed by aconitate hydratase A / 2-methylisocitrate dehydratase: LM220_19840. Alternatively: Citrate <=> Isocitrate (R01324, EC 4.2.1.3). Catalysed by aconitate hydratase A / 2-methylisocitrate dehydratase: LM220_19840.
3. Isocitrate => 2-Oxoglutarate. Isocitrate + NADP+ <=> Oxalosuccinate + NADPH + H+ (R01899, EC 1.1.1.42). Catalysed by isocitrate dehydrogenase: LM220_12127. Then: Oxalosuccinate <=> 2-Oxoglutarate + CO2 (R00268, EC 1.1.1.42). Catalysed by isocitrate dehydrogenase: LM220_12127. Alternatively: Isocitrate + NADP+ <=> 2-Oxoglutarate + CO2 + NADPH + H+ (R00267, EC 1.1.1.42). Catalysed by isocitrate dehydrogenase: LM220_12127.

## Leucine biosynthesis, 2-oxoisovalerate => 2-oxoisocaproate (module M00432, complete in this genome)
1. 3-Methyl-2-oxobutanoic acid + Acetyl-CoA => alpha-Isopropylmalate. alpha-Isopropylmalate + CoA <=> Acetyl-CoA + 3-Methyl-2-oxobutanoic acid + H2O (R01213, EC 2.3.3.13). Catalysed by 2-isopropylmalate synthase: LM220_15153.
2. alpha-Isopropylmalate => (2R,3S)-3-Isopropylmalate. alpha-Isopropylmalate <=> 2-Isopropylmaleate + H2O (R03968, EC 4.2.1.33). Catalysed by 3-isopropylmalate/(R)-2-methylmalate dehydratase large subunit: LM220_15163; 3-isopropylmalate/(R)-2-methylmalate dehydratase small subunit: leuD (LM220_15168). Then: (2R,3S)-3-Isopropylmalate <=> 2-Isopropylmaleate + H2O (R04001, EC 4.2.1.33). Catalysed by 3-isopropylmalate/(R)-2-methylmalate dehydratase large subunit: LM220_15163; 3-isopropylmalate/(R)-2-methylmalate dehydratase small subunit: leuD.
3. (2R,3S)-3-Isopropylmalate => 4-Methyl-2-oxopentanoate. (2R,3S)-3-Isopropylmalate + NAD+ <=> (2S)-2-Isopropyl-3-oxosuccinate + NADH + H+ (R04426, EC 1.1.1.85). Catalysed by 3-isopropylmalate dehydrogenase: LM220_15158. Then: 4-Methyl-2-oxopentanoate + CO2 <=> (2S)-2-Isopropyl-3-oxosuccinate (R01652). Non-enzymatic.

## Pyruvate oxidation, pyruvate => acetyl-CoA (module M00307, complete in this genome)
1. Pyruvate + Thiamin diphosphate => 2-(alpha-Hydroxyethyl)thiamine diphosphate. Pyruvate + Thiamin diphosphate <=> 2-(alpha-Hydroxyethyl)thiamine diphosphate + CO2 (R00014, EC 1.2.4.1, 2.2.1.6). Catalysed by pyruvate dehydrogenase E1 component subunit alpha: LM220_18730; pyruvate dehydrogenase E1 component subunit beta: LM220_05977; acetolactate synthase I/II/III large subunit: LM220_15133, LM220_20330; acetolactate synthase I/III small subunit: LM220_20305.
2. 2-(alpha-Hydroxyethyl)thiamine diphosphate + Enzyme N6-(lipoyl)lysine <=> [Dihydrolipoyllysine-residue acetyltransferase] S-acetyldihydrolipoyllysine + Thiamin diphosphate (R03270, EC 1.2.4.1). Catalysed by pyruvate dehydrogenase E1 component subunit alpha: LM220_18730; pyruvate dehydrogenase E1 component subunit beta: LM220_05977.
3. [Dihydrolipoyllysine-residue acetyltransferase] S-acetyldihydrolipoyllysine => Acetyl-CoA + Enzyme N6-(dihydrolipoyl)lysine. Acetyl-CoA + Enzyme N6-(dihydrolipoyl)lysine <=> CoA + [Dihydrolipoyllysine-residue acetyltransferase] S-acetyldihydrolipoyllysine (R02569, EC 2.3.1.12). Catalysed by pyruvate dehydrogenase E2 component (dihydrolipoyllysine-residue acetyltransferase): LM220_05982.
  Alternative to steps 1-3: Pyruvate => Acetyl-CoA. Pyruvate + CoA + NAD+ <=> Acetyl-CoA + CO2 + NADH + H+ (R00209, EC 1.2.1.104). Catalysed by pyruvate dehydrogenase E1 component subunit alpha: LM220_18730; pyruvate dehydrogenase E1 component subunit beta: LM220_05977; dihydrolipoyl dehydrogenase: LM220_05987, LM220_19430; pyruvate dehydrogenase E2 component (dihydrolipoyllysine-residue acetyltransferase): LM220_05982. Alternatively: 2 Reduced ferredoxin + Acetyl-CoA + CO2 + 2 H+ <=> 2 Oxidized ferredoxin + Pyruvate + CoA (R01196, EC 1.2.7.1). Catalysed by pyruvate-ferredoxin/flavodoxin oxidoreductase: LM220_13062. Alternatively: Pyruvate + CoA + Oxidized flavodoxin <=> Acetyl-CoA + CO2 + Reduced flavodoxin (R10866, EC 1.2.8.1). Catalysed by pyruvate-ferredoxin/flavodoxin oxidoreductase: LM220_13062.
4. Enzyme N6-(dihydrolipoyl)lysine => Enzyme N6-(lipoyl)lysine. Enzyme N6-(dihydrolipoyl)lysine + NAD+ <=> Enzyme N6-(lipoyl)lysine + NADH + H+ (R07618, EC 1.8.1.4). Catalysed by dihydrolipoyl dehydrogenase: LM220_05987, LM220_19430.

## Ornithine biosynthesis, glutamate => ornithine (module M00028, partly present)
1. L-Glutamate => N-Acetyl-L-glutamate. Acetyl-CoA + L-Glutamate <=> CoA + N-Acetyl-L-glutamate (R00259, EC 2.3.1.1). Catalysed by glutamate N-acetyltransferase / amino-acid N-acetyltransferase: LM220_05677.
2. N-Acetyl-L-glutamate => N-Acetyl-L-glutamate 5-phosphate. Reaction R02649. No gene is listed for this step.
3. N-Acetyl-L-glutamate 5-phosphate => N-Acetyl-L-glutamate 5-semialdehyde. N-Acetyl-L-glutamate 5-semialdehyde + Orthophosphate + NADP+ <=> N-Acetyl-L-glutamate 5-phosphate + NADPH + H+ (R03443, EC 1.2.1.38). Catalysed by N-acetyl-gamma-glutamyl-phosphate reductase: LM220_05682.
4. N-Acetyl-L-glutamate 5-semialdehyde => N-Acetylornithine. N-Acetylornithine + 2-Oxoglutarate <=> N-Acetyl-L-glutamate 5-semialdehyde + L-Glutamate (R02283, EC 2.6.1.11). Catalysed by acetylornithine/N-succinyldiaminopimelate aminotransferase: argD (LM220_19775).
5. N-Acetylornithine => L-Ornithine. N-Acetylornithine + L-Glutamate <=> L-Ornithine + N-Acetyl-L-glutamate (R02282, EC 2.3.1.35). Catalysed by glutamate N-acetyltransferase / amino-acid N-acetyltransferase: LM220_05677.

## Isoleucine biosynthesis, pyruvate => 2-oxobutanoate (module M00535, partly present)
1. Pyruvate => (R)-2-Methylmalate. Reaction R07399. No gene is listed for this step.
2. (R)-2-Methylmalate => 2-Methylmaleate. (R)-2-Methylmalate <=> 2-Methylmaleate + H2O (R03896, EC 4.2.1.35). Catalysed by 3-isopropylmalate/(R)-2-methylmalate dehydratase large subunit: LM220_15163; 3-isopropylmalate/(R)-2-methylmalate dehydratase small subunit: leuD.
3. 2-Methylmaleate => D-erythro-3-Methylmalate. 2-Methylmaleate + H2O <=> D-erythro-3-Methylmalate (R03898, EC 4.2.1.35). Catalysed by 3-isopropylmalate/(R)-2-methylmalate dehydratase large subunit: LM220_15163; 3-isopropylmalate/(R)-2-methylmalate dehydratase small subunit: leuD.
4. D-erythro-3-Methylmalate => 2-Oxobutanoate. 2-Oxobutanoate + CO2 + NADH + H+ <=> D-erythro-3-Methylmalate + NAD+ (R00994, EC 1.1.1.85). Catalysed by 3-isopropylmalate dehydrogenase: LM220_15158.

## Further reactions
  L-Aspartate => 4-Phospho-L-aspartate. ATP + L-Aspartate <=> ADP + 4-Phospho-L-aspartate (R00480, EC 2.7.2.4). Catalysed by aspartate kinase: LM220_03137, LM220_14399, LM220_18955.
  4-Phospho-L-aspartate => L-Aspartate 4-semialdehyde. L-Aspartate 4-semialdehyde + Orthophosphate + NADP+ <=> 4-Phospho-L-aspartate + NADPH + H+ (R02291, EC 1.2.1.11). Catalysed by aspartate-semialdehyde dehydrogenase: LM220_19555.
  Links 2-Oxoglutarate + L-Phenylalanine and L-Glutamate + Phenylpyruvate. L-Phenylalanine + 2-Oxoglutarate <=> Phenylpyruvate + L-Glutamate (R00694, EC 2.6.1.1). Catalysed by aspartate aminotransferase: LM220_09560.
  Links 2-Oxoglutarate + L-Tyrosine and L-Glutamate + 3-(4-Hydroxyphenyl)pyruvate. L-Tyrosine + 2-Oxoglutarate <=> 3-(4-Hydroxyphenyl)pyruvate + L-Glutamate (R00734, EC 2.6.1.1). Catalysed by aspartate aminotransferase: LM220_09560.
  2-Oxoglutarate => Succinyl-CoA. 2-Oxoglutarate + CoA + NAD+ <=> Succinyl-CoA + CO2 + NADH + H+ (R08549, EC 1.2.1.105). Catalysed by dihydrolipoyl dehydrogenase: LM220_05987, LM220_19430.
  2-Oxoadipate => Glutaryl-CoA. 2-Oxoadipate + CoA + NAD+ <=> Glutaryl-CoA + CO2 + NADH + H+ (R01933, EC 1.2.1.-). Catalysed by dihydrolipoyl dehydrogenase: LM220_05987, LM220_19430.
  (S)-2-Acetolactate => (R)-Acetoin. (S)-2-Acetolactate <=> (R)-Acetoin + CO2 (R02948, EC 4.1.1.5). Catalysed by acetolactate decarboxylase: LM220_20315.
  3-Methyl-2-oxobutanoic acid => 2-Methylpropanoyl-CoA. 3-Methyl-2-oxobutanoic acid + CoA + NAD+ <=> 2-Methylpropanoyl-CoA + CO2 + NADH + H+ (R01210, EC 1.2.1.25). Catalysed by 2-oxoisovalerate dehydrogenase E1 component subunit alpha: LM220_19435; 2-oxoisovalerate dehydrogenase E1 component subunit beta: LM220_00455; dihydrolipoyl dehydrogenase: LM220_05987, LM220_19430; 2-oxoisovalerate dehydrogenase E2 component (dihydrolipoyl transacylase): LM220_19440.
  2-Oxobutanoate <=> (S)-2-Aminobutanoate. (S)-2-Aminobutanoate + 2-Oxoglutarate <=> 2-Oxobutanoate + L-Glutamate (R10991, EC 2.6.1.42). Catalysed by branched-chain amino acid aminotransferase: LM220_00140.
  (S)-3-Methyl-2-oxopentanoic acid => (S)-2-Methylbutanoyl-CoA. (S)-3-Methyl-2-oxopentanoic acid + CoA + NAD+ <=> (S)-2-Methylbutanoyl-CoA + CO2 + NADH + H+ (R03171, EC 1.2.1.25). Catalysed by 2-oxoisovalerate dehydrogenase E1 component subunit alpha: LM220_19435; 2-oxoisovalerate dehydrogenase E1 component subunit beta: LM220_00455; dihydrolipoyl dehydrogenase: LM220_05987, LM220_19430; 2-oxoisovalerate dehydrogenase E2 component (dihydrolipoyl transacylase): LM220_19440.
  Oxaloacetate <=> L-Aspartate. L-Aspartate + 2-Oxoglutarate <=> Oxaloacetate + L-Glutamate (R00355, EC 2.6.1.1). Catalysed by aspartate aminotransferase: LM220_09560.
  alpha-Isopropylmalate => (2R,3S)-3-Isopropylmalate. (2R,3S)-3-Isopropylmalate <=> alpha-Isopropylmalate (R10170, EC 4.2.1.33). Catalysed by 3-isopropylmalate/(R)-2-methylmalate dehydratase large subunit: LM220_15163; 3-isopropylmalate/(R)-2-methylmalate dehydratase small subunit: leuD.
  (2R,3S)-3-Isopropylmalate => 4-Methyl-2-oxopentanoate. (2R,3S)-3-Isopropylmalate + NAD+ <=> 4-Methyl-2-oxopentanoate + CO2 + NADH + H+ (R10052, EC 1.1.1.85). Catalysed by 3-isopropylmalate dehydrogenase: LM220_15158.
  4-Methyl-2-oxopentanoate <=> L-Leucine. L-Leucine + 2-Oxoglutarate <=> 4-Methyl-2-oxopentanoate + L-Glutamate (R01090, EC 2.6.1.42). Catalysed by branched-chain amino acid aminotransferase: LM220_00140.
  4-Methyl-2-oxopentanoate => 3-Methylbutanoyl-CoA. 4-Methyl-2-oxopentanoate + CoA + NAD+ <=> 3-Methylbutanoyl-CoA + CO2 + NADH + H+ (R01651, EC 1.2.1.25). Catalysed by 2-oxoisovalerate dehydrogenase E1 component subunit alpha: LM220_19435; 2-oxoisovalerate dehydrogenase E1 component subunit beta: LM220_00455; dihydrolipoyl dehydrogenase: LM220_05987, LM220_19430; 2-oxoisovalerate dehydrogenase E2 component (dihydrolipoyl transacylase): LM220_19440.
  2-(2'-Methylthio)ethylmalic acid <=> 3-(2'-Methylthio)ethylmalic acid (R08620, EC 4.2.1.170). Catalysed by 3-isopropylmalate/(R)-2-methylmalate dehydratase large subunit: LM220_15163.
  Links 2-Oxo-5-methylthiopentanoic acid and Homomethionine. 2-Oxo-5-methylthiopentanoic acid + L-Amino acid <=> Homomethionine + 2-Oxo acid (R08622, EC 2.6.1.-). Catalysed by branched-chain amino acid aminotransferase: LM220_00140.
  2-(3'-Methylthio)propylmalic acid <=> 3-(3'-Methylthio)propylmalic acid (R08624, EC 4.2.1.170). Catalysed by 3-isopropylmalate/(R)-2-methylmalate dehydratase large subunit: LM220_15163.
  Links 2-Oxo-6-methylthiohexanoic acid and Dihomomethionine. 2-Oxo-6-methylthiohexanoic acid + L-Amino acid <=> Dihomomethionine + 2-Oxo acid (R08626, EC 2.6.1.-). Catalysed by branched-chain amino acid aminotransferase: LM220_00140.
  2-(4'-Methylthio)butylmalic acid <=> 3-(4'-Methylthio)butylmalic acid (R08628, EC 4.2.1.170). Catalysed by 3-isopropylmalate/(R)-2-methylmalate dehydratase large subunit: LM220_15163.
  2-(5'-Methylthio)pentylmalic acid <=> 3-(5'-Methylthio)pentylmalic acid (R08634, EC 4.2.1.170). Catalysed by 3-isopropylmalate/(R)-2-methylmalate dehydratase large subunit: LM220_15163.
  2-(6'-Methylthio)hexylmalic acid <=> 3-(6'-Methylthio)hexylmalic acid (R08641, EC 4.2.1.170). Catalysed by 3-isopropylmalate/(R)-2-methylmalate dehydratase large subunit: LM220_15163.
  2-(7'-Methylthio)heptylmalic acid <=> 3-(7'-Methylthio)heptylmalic acid (R08645, EC 4.2.1.170). Catalysed by 3-isopropylmalate/(R)-2-methylmalate dehydratase large subunit: LM220_15163.

## Modules complete in this genome
  Valine/isoleucine biosynthesis, pyruvate => valine / 2-oxobutanoate => isoleucine (M00019)
  Citrate cycle, first carbon oxidation, oxaloacetate => 2-oxoglutarate (M00010)
  Leucine biosynthesis, 2-oxoisovalerate => 2-oxoisocaproate (M00432)
  Pyruvate oxidation, pyruvate => acetyl-CoA (M00307)
